One subsystem of AUG25_reduced_model_CF_ZeLa_P4_Bio147 (LewisLabUCSD/iCHO3K), a genome-scale metabolic model of an organism or community that the file does not name: 4 reactions.

Boundary reactions, Golgi apparatus, both ways: protein-linked serine or threonine residue (o-glycosylation site).

Boundary reactions, cytosol, both ways: tyr-194 of apo-glycogenin protein (primer for glycogen synthesis).

Boundary reactions, endoplasmic reticulum, both ways: protein-linked asparagine residue (n-glycosylation site).

Boundary reactions, nucleus, leaves the system: dna cytosine.

Subsystem: INTRACELLULAR SOURCE/SINK